# Cardiolipin Biosynthesis CL(8:0/i-17:0/i-21:0/25:0) (SMP0519759)

Organism: Mus musculus
Category: Metabolite Pathway / Metabolic

## Summary
Cardiolipin (CL) is an important component of the inner mitochondrial membrane where it constitutes about 20% of the total lipid composition. It is essential for the optimal function of numerous enzymes that are involved in mitochondrial energy metabolism (Wikipedia). Cardiolipin biosynthesis occurs mainly in the mitochondria, but there also exists an alternative synthesis route for CDP-diacylglycerol that takes place in the endoplasmic reticulum. This second route may supplement this pathway. All membrane-localized enzymes are coloured dark green in the image. First, dihydroxyacetone phosphate (or glycerone phosphate) from glycolysis is used by the cytosolic enzyme glycerol-3-phosphate dehydrogenase [NAD(+)] to synthesize sn-glycerol 3-phosphate. Second, the mitochondrial outer membrane enzyme glycerol-3-phosphate acyltransferase esterifies an acyl-group to the sn-1 position of sn-glycerol 3-phosphate to form 1-acyl-sn-glycerol 3-phosphate (lysophosphatidic acid or LPA). Third, the enzyme 1-acyl-sn-glycerol-3-phosphate acyltransferase converts LPA into phosphatidic acid (PA or 1,2-diacyl-sn-glycerol 3-phosphate) by esterifying an acyl-group to the sn-2 position of the glycerol backbone. PA is then transferred to the inner mitochondrial membrane to continue cardiolipin synthesis. Fourth, magnesium-dependent phosphatidate cytidylyltransferase catalyzes the conversion of PA into CDP-diacylglycerol. Fifth, CDP-diacylglycerol--glycerol-3-phosphate 3-phosphatidyltransferase synthesizes phosphatidylglycerophosphate (PGP). Sixth, phosphatidylglycerophosphatase and protein-tyrosine phosphatase dephosphorylates PGP to form phosphatidylglycerol (PG). Last, cardiolipin synthase catalyzes the synthesis of cardiolipin by transferring a phosphatidyl group from a second CDP-diacylglycerol to PG. It requires a divalent metal cation cofactor.

## Proteins
Glycerol-3-phosphate dehydrogenase [NAD(+)], cytoplasmic (Gpd1, P13707); Glycerol-3-phosphate dehydrogenase [NAD(+)], cytoplasmic (Gpd1, Q5DTS5); 1-Acyl-sn-glycerol-3-phosphate acyltransferase epsilon (Agpat5, Q9D1E8); 1-acyl-sn-glycerol-3-phosphate acyltransferase epsilon (Agpat5, Q8CGN6); Phosphatidate cytidylyltransferase 2 (Cds2, Q99L43); Phosphatidate cytidylyltransferase 2 (Cds2, Q6NSU1); CDP-diacylglycerol--glycerol-3-phosphate 3-phosphatidyltransferase, mitochondrial (Pgs1, Q8BHF7); CDP-diacylglycerol--glycerol-3-phosphate 3-phosphatidyltransferase, mitochondrial (Pgs1, Q8R4R7); Phosphatidylglycerophosphatase and protein-tyrosine phosphatase 1 (Ptpmt1, Q66GT5); Phosphatidylglycerophosphatase and protein-tyrosine phosphatase 1 (Ptpmt1, Q9D622); Glycerol-3-phosphate acyltransferase; Cardiolipin synthase

## Genes in the diagram
Gpam, Crls1

## Metabolites
Coenzyme A; Cytidine monophosphate; Cytidine triphosphate; Dihydroxyacetone phosphate; Glycerol 3-phosphate; Hydrogen Ion; Isoheptadecanoyl-CoA; LysoPA(8:0/0:0); NAD; NADH; Octanoyl-CoA; PA(8:0/i-17:0); PG(16:0/16:0); Phosphate; Pyrophosphate; Water

## Reactions among these elements
1. Dihydroxyacetone phosphate + NADH => Glycerol 3-phosphate + NAD; enzyme: Glycerol-3-phosphate dehydrogenase [NAD(+)], cytoplasmic (Gpd1)
2. Octanoyl-CoA + Glycerol 3-phosphate => Coenzyme A + LysoPA(8:0/0:0); enzyme: Glycerol-3-phosphate acyltransferase (Gpam)
3. LysoPA(8:0/0:0) + Isoheptadecanoyl-CoA => Coenzyme A + PA(8:0/i-17:0); enzyme: 1-Acyl-sn-glycerol-3-phosphate acyltransferase epsilon

## References
PMID 3027100, PMID 3755721, PMID 3015943, PMID 1721057, PMID 16682971, PMID 16141072